# Teichoic acid biosynthesis - Bartonella sp. Raccoon60
KEGG pathway barr00552
Organism: Bartonella sp. Raccoon60 (Prokaryotes > Bacteria > Alphaproteobacteria > Bartonella)
The steps and any description are KEGG's general ones. This genome's genes are matched to them by orthology.
Class: Metabolism > Glycan biosynthesis and metabolism

Teichoic acids (TAs) are a class of cell surface glycopolymers found in the cell wall of Gram-positive bacteria. They are anionic polymers consisting of glycerol phosphate (GroP) or ribitol phosphate (RboP) repeat units linked by phosphodiester bonds. There are two types of teichoic acids: wall teichoic acid (WTA), which is attached to peptidoglycan by a disaccharide linkage unit, and lipoteichoic acid (LTA), which is attached to the plasma membrane by the Glc-DAG anchor. The repat units of both WTA and LTA may further be modified by glycosyl residues and/or D-alanine esters, generating structural variations.

Reactions:
- di-trans,poly-cis-Undecaprenyl diphosphate => di-trans,poly-cis-Undecaprenyl phosphate. di-trans,poly-cis-Undecaprenyl diphosphate + H2O <=> di-trans,poly-cis-Undecaprenyl phosphate + Orthophosphate (R05627, EC 3.6.1.27). Catalysed by undecaprenyl-diphosphatase: Bra60_008110.
